A KEGG organism pathway
Organism: Halococcus dombrowskii (Prokaryotes > Archaea > Methanobacteriota > Halococcus) (part 1 of 5)
Genes are placed on KEGG's reference pathway by orthology. The organism may not use every step.

[Reaction sequence 1 (genes listed for only part of it)]
Step 1: Acetyl-CoA + Oxaloacetate <=> Citrate. Citrate + CoA <=> Acetyl-CoA + H2O + Oxaloacetate (R00351, EC 2.3.3.5). Catalysed by 2-methylcitrate synthase: MUK72_04975.
Step 2: Citrate <=> Isocitrate. Citrate <=> cis-Aconitate + H2O (R01325, EC 4.2.1.3). Catalysed by aconitate hydratase A / 2-methylisocitrate dehydratase: MUK72_00805. Then: Isocitrate <=> cis-Aconitate + H2O (R01900, EC 4.2.1.3). Catalysed by aconitate hydratase A / 2-methylisocitrate dehydratase: MUK72_00805. Alternatively: Citrate <=> Isocitrate (R01324, EC 4.2.1.3). Catalysed by aconitate hydratase A / 2-methylisocitrate dehydratase: MUK72_00805.
Step 3: Isocitrate <=> 2-Oxoglutarate. Isocitrate + NADP+ <=> Oxalosuccinate + NADPH + H+ (R01899, EC 1.1.1.42). Catalysed by isocitrate dehydrogenase: icd (MUK72_12710). Then: Oxalosuccinate <=> 2-Oxoglutarate + CO2 (R00268, EC 1.1.1.42). Catalysed by isocitrate dehydrogenase: icd. Alternatively: Isocitrate + NADP+ <=> 2-Oxoglutarate + CO2 + NADPH + H+ (R00267, EC 1.1.1.42). Catalysed by isocitrate dehydrogenase: icd.
Step 4: 2-Oxoglutarate + Enzyme N6-(lipoyl)lysine => [Dihydrolipoyllysine-residue succinyltransferase] S-succinyldihydrolipoyllysine. Reaction R00621 then R03316 or R01700. No gene is listed for this step.
Step 5: [Dihydrolipoyllysine-residue succinyltransferase] S-succinyldihydrolipoyllysine => Succinyl-CoA + Enzyme N6-(dihydrolipoyl)lysine. Reaction R02570. No gene is listed for this step.
Step 6: Enzyme N6-(dihydrolipoyl)lysine <=> Enzyme N6-(lipoyl)lysine. Enzyme N6-(dihydrolipoyl)lysine + NAD+ <=> Enzyme N6-(lipoyl)lysine + NADH + H+ (R07618, EC 1.8.1.4). Catalysed by dihydrolipoyl dehydrogenase: lpdA (MUK72_01225), lpdA (MUK72_16255).
Alternative to steps 4-5: 2-Oxoglutarate <=> Succinyl-CoA. 2 Reduced ferredoxin + Succinyl-CoA + CO2 + 2 H+ <=> 2 Oxidized ferredoxin + 2-Oxoglutarate + CoA (R01197, EC 1.2.7.11, 1.2.7.3). Catalysed by 2-oxoglutarate/2-oxoacid ferredoxin oxidoreductase subunit alpha: MUK72_09600; 2-oxoglutarate/2-oxoacid ferredoxin oxidoreductase subunit beta: MUK72_09595.
Step 7: Succinyl-CoA <=> Succinate. ATP + Succinate + CoA <=> ADP + Orthophosphate + Succinyl-CoA (R00405, EC 6.2.1.5). Catalysed by succinyl-CoA synthetase alpha subunit: sucD (MUK72_07535); succinyl-CoA synthetase beta subunit: sucC (MUK72_07530).
Step 8: Succinate <=> Fumarate. Quinone + Succinate <=> Hydroquinone + Fumarate (R02164, EC 1.3.5.1). Catalysed by succinate dehydrogenase flavoprotein subunit: MUK72_07590; succinate dehydrogenase iron-sulfur subunit: MUK72_07565; succinate dehydrogenase cytochrome b subunit: sdhC (MUK72_07555); succinate dehydrogenase membrane anchor subunit: MUK72_07560.
Step 9: Fumarate <=> (S)-Malate. (S)-Malate <=> Fumarate + H2O (R01082, EC 4.2.1.2). Catalysed by fumarate hydratase, class II: MUK72_06905.
Step 10: (S)-Malate <=> Oxaloacetate. (S)-Malate + NAD+ <=> Oxaloacetate + NADH + H+ (R00342, EC 1.1.1.37). Catalysed by malate dehydrogenase: MUK72_02470.

[Reaction sequence 2]
Step 1: Pyruvate <=> (S)-2-Acetolactate. (S)-2-Acetolactate + CO2 <=> 2 Pyruvate (R00226, EC 2.2.1.6). Catalysed by acetolactate synthase I/II/III large subunit: MUK72_00895, MUK72_05040, MUK72_06545, ilvB (MUK72_11070); acetolactate synthase I/III small subunit: ilvN (MUK72_11075).
Step 2: (S)-2-Acetolactate <=> 3-Hydroxy-3-methyl-2-oxobutanoic acid (R05071, EC 1.1.1.86). Catalysed by ketol-acid reductoisomerase: ilvC (MUK72_11080).
Step 3: 3-Hydroxy-3-methyl-2-oxobutanoic acid => (R)-2,3-Dihydroxy-3-methylbutanoate. (R)-2,3-Dihydroxy-3-methylbutanoate + NADP+ <=> 3-Hydroxy-3-methyl-2-oxobutanoic acid + NADPH + H+ (R04440, EC 1.1.1.86). Catalysed by ketol-acid reductoisomerase: ilvC.
Alternative to steps 2-3: (S)-2-Acetolactate => (R)-2,3-Dihydroxy-3-methylbutanoate. (R)-2,3-Dihydroxy-3-methylbutanoate + NADP+ <=> (S)-2-Acetolactate + NADPH + H+ (R04439, EC 1.1.1.86). Catalysed by ketol-acid reductoisomerase: ilvC.
Step 4: (R)-2,3-Dihydroxy-3-methylbutanoate <=> 3-Methyl-2-oxobutanoic acid. (R)-2,3-Dihydroxy-3-methylbutanoate <=> 3-Methyl-2-oxobutanoic acid + H2O (R04441, EC 4.2.1.9). Catalysed by dihydroxy-acid dehydratase: ilvD (MUK72_08335).
Step 5: 3-Methyl-2-oxobutanoic acid <=> L-Valine. L-Valine + 2-Oxoglutarate <=> 3-Methyl-2-oxobutanoic acid + L-Glutamate (R01214, EC 2.6.1.42). Catalysed by branched-chain amino acid aminotransferase: MUK72_00750, MUK72_07050.
Step 6: New starting compound: 2-Oxobutanoate <=> (S)-2-Aceto-2-hydroxybutanoate. Pyruvate + 2-Oxobutanoate <=> (S)-2-Aceto-2-hydroxybutanoate + CO2 (R08648, EC 2.2.1.6). Catalysed by acetolactate synthase I/II/III large subunit: MUK72_00895, MUK72_05040, MUK72_06545, ilvB; acetolactate synthase I/III small subunit: ilvN.
Step 7: (S)-2-Aceto-2-hydroxybutanoate <=> (R)-3-Hydroxy-3-methyl-2-oxopentanoate (R05069, EC 1.1.1.86). Catalysed by ketol-acid reductoisomerase: ilvC.
Step 8: (R)-3-Hydroxy-3-methyl-2-oxopentanoate => (R)-2,3-Dihydroxy-3-methylpentanoate. (R)-2,3-Dihydroxy-3-methylpentanoate + NADP+ <=> (R)-3-Hydroxy-3-methyl-2-oxopentanoate + NADPH + H+ (R05068, EC 1.1.1.86). Catalysed by ketol-acid reductoisomerase: ilvC.
Step 9: (R)-2,3-Dihydroxy-3-methylpentanoate <=> (S)-3-Methyl-2-oxopentanoic acid. (R)-2,3-Dihydroxy-3-methylpentanoate <=> (S)-3-Methyl-2-oxopentanoic acid + H2O (R05070, EC 4.2.1.9). Catalysed by dihydroxy-acid dehydratase: ilvD.
Step 10: (S)-3-Methyl-2-oxopentanoic acid <=> L-Isoleucine. L-Isoleucine + 2-Oxoglutarate <=> (S)-3-Methyl-2-oxopentanoic acid + L-Glutamate (R02199, EC 2.6.1.42). Catalysed by branched-chain amino acid aminotransferase: MUK72_00750, MUK72_07050.

[Reaction sequence 3]
Step 1: 5-Phospho-alpha-D-ribose 1-diphosphate + L-Glutamine <=> 5-Phosphoribosylamine. 5-Phosphoribosylamine + Diphosphate + L-Glutamate <=> L-Glutamine + 5-Phospho-alpha-D-ribose 1-diphosphate + H2O (R01072, EC 2.4.2.14). Catalysed by amidophosphoribosyltransferase: purF (MUK72_12975).
Step 2: 5-Phosphoribosylamine <=> 5'-Phosphoribosylglycinamide. ATP + 5-Phosphoribosylamine + Glycine <=> ADP + Orthophosphate + 5'-Phosphoribosylglycinamide (R04144, EC 6.3.4.13). Catalysed by phosphoribosylamine---glycine ligase: purD (MUK72_07925).
Step 3: 5'-Phosphoribosylglycinamide <=> 5'-Phosphoribosyl-N-formylglycinamide. 10-Formyltetrahydrofolate + 5'-Phosphoribosylglycinamide <=> Tetrahydrofolate + 5'-Phosphoribosyl-N-formylglycinamide (R04325, EC 2.1.2.2). Catalysed by phosphoribosylglycinamide/phosphoribosylaminoimidazolecarboxamide formyltransferase: purH (MUK72_09700).
Step 4: 5'-Phosphoribosyl-N-formylglycinamide <=> 2-(Formamido)-N1-(5'-phosphoribosyl)acetamidine. ATP + 5'-Phosphoribosyl-N-formylglycinamide + L-Glutamine + H2O <=> ADP + Orthophosphate + 2-(Formamido)-N1-(5'-phosphoribosyl)acetamidine + L-Glutamate (R04463, EC 6.3.5.3). Catalysed by phosphoribosylformylglycinamidine synthase subunit PurS: purS (MUK72_01440); phosphoribosylformylglycinamidine synthase subunit PurQ / glutaminase: purQ (MUK72_01445); phosphoribosylformylglycinamidine synthase subunit PurL: purL (MUK72_13345).
Step 5: 2-(Formamido)-N1-(5'-phosphoribosyl)acetamidine <=> Aminoimidazole ribotide. ATP + 2-(Formamido)-N1-(5'-phosphoribosyl)acetamidine <=> ADP + Orthophosphate + Aminoimidazole ribotide (R04208, EC 6.3.3.1). Catalysed by phosphoribosylformylglycinamidine cyclo-ligase: purM (MUK72_13015).
Step 6: Aminoimidazole ribotide <=> 5-Carboxyamino-1-(5-phospho-D-ribosyl)imidazole. ATP + Aminoimidazole ribotide + HCO3- <=> ADP + Orthophosphate + 5-Carboxyamino-1-(5-phospho-D-ribosyl)imidazole (R07404, EC 6.3.4.18). Catalysed by 5-(carboxyamino)imidazole ribonucleotide synthase: MUK72_13415.
Step 7: 5-Carboxyamino-1-(5-phospho-D-ribosyl)imidazole <=> 1-(5-Phospho-D-ribosyl)-5-amino-4-imidazolecarboxylate (R07405, EC 5.4.99.18). Catalysed by 5-(carboxyamino)imidazole ribonucleotide mutase: purE (MUK72_13410).
Step 8: 1-(5-Phospho-D-ribosyl)-5-amino-4-imidazolecarboxylate <=> 1-(5'-Phosphoribosyl)-5-amino-4-(N-succinocarboxamide)-imidazole. ATP + 1-(5-Phospho-D-ribosyl)-5-amino-4-imidazolecarboxylate + L-Aspartate <=> ADP + Orthophosphate + 1-(5'-Phosphoribosyl)-5-amino-4-(N-succinocarboxamide)-imidazole (R04591, EC 6.3.2.6). Catalysed by phosphoribosylaminoimidazole-succinocarboxamide synthase: MUK72_01435.
Step 9: 1-(5'-Phosphoribosyl)-5-amino-4-(N-succinocarboxamide)-imidazole <=> 1-(5'-Phosphoribosyl)-5-amino-4-imidazolecarboxamide. 1-(5'-Phosphoribosyl)-5-amino-4-(N-succinocarboxamide)-imidazole <=> Fumarate + 1-(5'-Phosphoribosyl)-5-amino-4-imidazolecarboxamide (R04559, EC 4.3.2.2). Catalysed by adenylosuccinate lyase: purB (MUK72_09710).
Step 10: 1-(5'-Phosphoribosyl)-5-amino-4-imidazolecarboxamide <=> 1-(5'-Phosphoribosyl)-5-formamido-4-imidazolecarboxamide. 10-Formyltetrahydrofolate + 1-(5'-Phosphoribosyl)-5-amino-4-imidazolecarboxamide <=> Tetrahydrofolate + 1-(5'-Phosphoribosyl)-5-formamido-4-imidazolecarboxamide (R04560, EC 2.1.2.3). Catalysed by phosphoribosylglycinamide/phosphoribosylaminoimidazolecarboxamide formyltransferase: purH.
Step 11: 1-(5'-Phosphoribosyl)-5-formamido-4-imidazolecarboxamide <=> IMP. IMP + H2O <=> 1-(5'-Phosphoribosyl)-5-formamido-4-imidazolecarboxamide (R01127, EC 3.5.4.10). Catalysed by IMP cyclohydrolase: MUK72_02125.

[Reaction sequence 4]
Step 1: ADP <=> dADP. dADP + Thioredoxin disulfide + H2O <=> Thioredoxin + ADP (R02017, EC 1.17.4.1). Catalysed by ribonucleoside-diphosphate reductase alpha chain: MUK72_02220, MUK72_06110; ribonucleoside-diphosphate reductase beta chain: MUK72_02225, MUK72_13125, MUK72_18905, MUK72_19585.
Step 2: dADP <=> dATP. ATP + dADP <=> ADP + dATP (R01137, EC 2.7.4.6). Catalysed by nucleoside-diphosphate kinase: ndk (MUK72_11640).
Step 3: New starting compound: GDP <=> dGDP. dGDP + Thioredoxin disulfide + H2O <=> GDP + Thioredoxin (R02019, EC 1.17.4.1). Catalysed by ribonucleoside-diphosphate reductase alpha chain: MUK72_02220, MUK72_06110; ribonucleoside-diphosphate reductase beta chain: MUK72_02225, MUK72_13125, MUK72_18905, MUK72_19585.
Step 4: dGDP <=> dGTP. ATP + dGDP <=> ADP + dGTP (R01857, EC 2.7.4.6). Catalysed by nucleoside-diphosphate kinase: ndk.
Step 5: New starting compound: CDP <=> dCDP. dCDP + Thioredoxin disulfide + H2O <=> Thioredoxin + CDP (R02024, EC 1.17.4.1). Catalysed by ribonucleoside-diphosphate reductase alpha chain: MUK72_02220, MUK72_06110; ribonucleoside-diphosphate reductase beta chain: MUK72_02225, MUK72_13125, MUK72_18905, MUK72_19585.
Step 6: dCDP <=> dCTP. ATP + dCDP <=> ADP + dCTP (R02326, EC 2.7.4.6). Catalysed by nucleoside-diphosphate kinase: ndk.
Step 7: New starting compound: UDP <=> dUDP. dUDP + Thioredoxin disulfide + H2O <=> Thioredoxin + UDP (R02018, EC 1.17.4.1). Catalysed by ribonucleoside-diphosphate reductase alpha chain: MUK72_02220, MUK72_06110; ribonucleoside-diphosphate reductase beta chain: MUK72_02225, MUK72_13125, MUK72_18905, MUK72_19585.
Step 8: dUDP <=> dUTP. ATP + dUDP <=> ADP + dUTP (R02331, EC 2.7.4.6). Catalysed by nucleoside-diphosphate kinase: ndk.

[Reaction sequence 5]
Step 1: 3-Methyl-2-oxobutanoic acid <=> 2-Dehydropantoate. 5,10-Methylenetetrahydrofolate + 3-Methyl-2-oxobutanoic acid + H2O <=> Tetrahydrofolate + 2-Dehydropantoate (R01226, EC 2.1.2.11). Catalysed by 3-methyl-2-oxobutanoate hydroxymethyltransferase: panB (MUK72_05930).
Step 2: 2-Dehydropantoate <=> (R)-Pantoate. (R)-Pantoate + NADP+ <=> 2-Dehydropantoate + NADPH + H+ (R02472, EC 1.1.1.169). Catalysed by 2-dehydropantoate 2-reductase: MUK72_01820.
Step 3: (R)-Pantoate <=> (R)-4-Phosphopantoate. ATP + (R)-Pantoate <=> ADP + (R)-4-Phosphopantoate (R09378, EC 2.7.1.169). Catalysed by pantoate kinase: MUK72_05220, MUK72_09455.
Step 4: (R)-4-Phosphopantoate <=> D-4'-Phosphopantothenate. ATP + (R)-4-Phosphopantoate + beta-Alanine <=> AMP + Diphosphate + D-4'-Phosphopantothenate (R09379, EC 6.3.2.36). Catalysed by 4-phosphopantoate---beta-alanine ligase: MUK72_05225.
Step 5: D-4'-Phosphopantothenate <=> (R)-4'-Phosphopantothenoyl-L-cysteine. CTP + D-4'-Phosphopantothenate + L-Cysteine <=> CMP + Diphosphate + (R)-4'-Phosphopantothenoyl-L-cysteine (R04231, EC 6.3.2.5). Catalysed by phosphopantothenoylcysteine decarboxylase / phosphopantothenate---cysteine ligase: coaBC (MUK72_08130).
Step 6: (R)-4'-Phosphopantothenoyl-L-cysteine <=> Pantetheine 4'-phosphate. (R)-4'-Phosphopantothenoyl-L-cysteine <=> Pantetheine 4'-phosphate + CO2 (R03269, EC 4.1.1.36). Catalysed by phosphopantothenoylcysteine decarboxylase / phosphopantothenate---cysteine ligase: coaBC.
Step 7: Pantetheine 4'-phosphate <=> Dephospho-CoA. ATP + Pantetheine 4'-phosphate <=> Diphosphate + Dephospho-CoA (R03035, EC 2.7.7.3). Catalysed by pantetheine-phosphate adenylyltransferase: MUK72_12205.
Step 8: Dephospho-CoA <=> CoA. GTP + Dephospho-CoA <=> GDP + CoA (R12608, EC 2.7.1.237). Catalysed by GTP-dependent dephospho-CoA kinase: MUK72_04610.

[Reaction sequence 6]
Step 1: Acetyl-CoA + Oxaloacetate <=> Citrate. Reaction R00351 (MUK72_04975), as in step 1 of reaction sequence 1.
Step 2: Citrate <=> cis-Aconitate. Reaction R01325 (MUK72_00805), as in step 2 of reaction sequence 1.
Step 3: cis-Aconitate <=> Isocitrate. Reaction R01900 (MUK72_00805), as in step 2 of reaction sequence 1.
Step 4: Isocitrate <=> Glyoxylate. Isocitrate <=> Succinate + Glyoxylate (R00479, EC 4.1.3.1). Catalysed by isocitrate/methylisocitrate lyase: aceA (MUK72_12485).
Step 5: Acetyl-CoA + Glyoxylate <=> (S)-Malate. L-Malyl-CoA <=> Acetyl-CoA + Glyoxylate (R00473, EC 4.1.3.24). Catalysed by bifunctional (S)-malyl-CoA lyase/thioesterase: MUK72_12480. Then: L-Malyl-CoA + H2O <=> (S)-Malate + CoA (R10612, EC 3.1.2.30). Catalysed by bifunctional (S)-malyl-CoA lyase/thioesterase: MUK72_12480.
Step 6: (S)-Malate <=> Oxaloacetate. Reaction R00342 (MUK72_02470), as in step 10 of reaction sequence 1.

[Reaction sequence 7]
Step 1: Glycerone phosphate <=> D-Glyceraldehyde 3-phosphate. D-Glyceraldehyde 3-phosphate <=> Glycerone phosphate (R01015, EC 5.3.1.1). Catalysed by triosephosphate isomerase (TIM): tpiA (MUK72_07290).
Step 2: D-Glyceraldehyde 3-phosphate <=> 3-Phospho-D-glyceroyl phosphate. D-Glyceraldehyde 3-phosphate + Orthophosphate + NAD+ <=> 3-Phospho-D-glyceroyl phosphate + NADH + H+ (R01061, EC 1.2.1.59). Catalysed by glyceraldehyde-3-phosphate dehydrogenase (NAD(P)+) (phosphorylating): MUK72_04055. Alternatively: D-Glyceraldehyde 3-phosphate + Orthophosphate + NADP+ <=> 3-Phospho-D-glyceroyl phosphate + NADPH + H+ (R01063, EC 1.2.1.59). Catalysed by glyceraldehyde-3-phosphate dehydrogenase (NAD(P)+) (phosphorylating): MUK72_04055.
Step 3: 3-Phospho-D-glyceroyl phosphate <=> 3-Phospho-D-glycerate. ATP + 3-Phospho-D-glycerate <=> ADP + 3-Phospho-D-glyceroyl phosphate (R01512, EC 2.7.2.3). Catalysed by phosphoglycerate kinase: MUK72_04375.
Step 4: 3-Phospho-D-glycerate <=> 2-Phospho-D-glycerate. 2-Phospho-D-glycerate <=> 3-Phospho-D-glycerate (R01518, EC 5.4.2.12). Catalysed by 2,3-bisphosphoglycerate-independent phosphoglycerate mutase: gpmI (MUK72_12775).
Step 5: 2-Phospho-D-glycerate <=> Phosphoenolpyruvate. 2-Phospho-D-glycerate <=> Phosphoenolpyruvate + H2O (R00658, EC 4.2.1.11). Catalysed by enolase 1/2/3: eno (MUK72_12125).
Step 6: Phosphoenolpyruvate <=> Pyruvate. ATP + Pyruvate <=> ADP + Phosphoenolpyruvate (R00200, EC 2.7.1.40). Catalysed by pyruvate kinase: pyk (MUK72_06465).

[Reaction sequence 8 (genes listed for only part of it)]
Step 1: Acetyl-CoA <=> Acetoacetyl-CoA. 2 Acetyl-CoA <=> CoA + Acetoacetyl-CoA (R00238, EC 2.3.1.16, 2.3.1.9). Catalysed by acetyl-CoA C-acetyltransferase: MUK72_09295, MUK72_10225, MUK72_11585, MUK72_17280; acetyl-CoA acyltransferase: MUK72_03355, MUK72_06070, MUK72_10050.
Step 2: Acetoacetyl-CoA + Acetyl-CoA <=> (S)-3-Hydroxy-3-methylglutaryl-CoA. (S)-3-Hydroxy-3-methylglutaryl-CoA + CoA <=> Acetyl-CoA + H2O + Acetoacetyl-CoA (R01978, EC 2.3.3.10). Catalysed by hydroxymethylglutaryl-CoA synthase: MUK72_06280, MUK72_09300.
Step 3: (S)-3-Hydroxy-3-methylglutaryl-CoA <=> (R)-Mevalonate. (R)-Mevalonate + CoA + 2 NADP+ <=> (S)-3-Hydroxy-3-methylglutaryl-CoA + 2 NADPH + 2 H+ (R02082, EC 1.1.1.34). Catalysed by hydroxymethylglutaryl-CoA reductase (NADPH): hmgA (MUK72_12750).
Step 4: (R)-Mevalonate <=> (R)-5-Phosphomevalonate. ATP + (R)-Mevalonate <=> ADP + (R)-5-Phosphomevalonate (R02245, EC 2.7.1.36). Catalysed by mevalonate kinase: mvk (MUK72_12115).
Step 5: (R)-5-Phosphomevalonate <=> trans-Anhydromevalonate 5-phosphate. Reaction R12894. No gene is listed for this step.
Step 6: trans-Anhydromevalonate 5-phosphate <=> Isopentenyl phosphate. Reaction R12895. No gene is listed for this step.
Alternative to steps 5-6: (R)-5-Phosphomevalonate <=> Isopentenyl phosphate. (R)-5-Phosphomevalonate + ATP <=> Isopentenyl phosphate + ADP + Orthophosphate + CO2 (R10561, EC 4.1.1.99). Catalysed by phosphomevalonate decarboxylase: mvaD (MUK72_12405), MUK72_18300.
Step 7: From the product of step 3: (R)-Mevalonate <=> (R)-Mevalonate 3-phosphate. Reaction R10779. No gene is listed for this step.
Step 8: (R)-Mevalonate 3-phosphate <=> (R)-Mevalonate 3,5-bisphosphate. Reaction R10780. No gene is listed for this step.
Step 9: (R)-Mevalonate 3,5-bisphosphate <=> Isopentenyl phosphate. Reaction R10781. No gene is listed for this step.
Step 10: Isopentenyl phosphate <=> Isopentenyl diphosphate. ATP + Isopentenyl phosphate <=> ADP + Isopentenyl diphosphate (R10093, EC 2.7.4.26). Catalysed by isopentenyl phosphate kinase: MUK72_12110.
Step 11: Isopentenyl diphosphate <=> Dimethylallyl diphosphate (R01123, EC 5.3.3.2). Catalysed by isopentenyl-diphosphate Delta-isomerase: MUK72_08220.

[Reaction sequence 9 (genes listed for only part of it)]
Step 1: Oxaloacetate + Propanoyl-CoA <=> 2-Methylcitrate. 2-Methylcitrate + CoA <=> Propanoyl-CoA + Oxaloacetate + H2O (R00931, EC 2.3.3.5). Catalysed by 2-methylcitrate synthase: MUK72_04975.
Step 2: 2-Methylcitrate <=> 2-Methyl-trans-aconitate. Reaction R11263. No gene is listed for this step.
Step 3: 2-Methyl-trans-aconitate <=> (Z)-But-2-ene-1,2,3-tricarboxylate. Reaction R11264. No gene is listed for this step.
Alternative to steps 2-3: 2-Methylcitrate <=> (Z)-But-2-ene-1,2,3-tricarboxylate. 2-Methylcitrate <=> (Z)-But-2-ene-1,2,3-tricarboxylate + H2O (R04424, EC 4.2.1.79). Catalysed by 2-methylcitrate dehydratase: MUK72_00900.
Step 4: (Z)-But-2-ene-1,2,3-tricarboxylate <=> (2S,3R)-3-Hydroxybutane-1,2,3-tricarboxylate. (2S,3R)-3-Hydroxybutane-1,2,3-tricarboxylate <=> (Z)-But-2-ene-1,2,3-tricarboxylate + H2O (R04425, EC 4.2.1.99). Catalysed by aconitate hydratase A / 2-methylisocitrate dehydratase: MUK72_00805.
Step 5: (2S,3R)-3-Hydroxybutane-1,2,3-tricarboxylate <=> Succinate. (2S,3R)-3-Hydroxybutane-1,2,3-tricarboxylate <=> Pyruvate + Succinate (R00409, EC 4.1.3.30). Catalysed by isocitrate/methylisocitrate lyase: aceA.
Step 6: Succinate <=> Fumarate. Reaction R02164 (MUK72_07590, MUK72_07565, sdhC, MUK72_07560), as in step 8 of reaction sequence 1.
Step 7: Fumarate <=> (S)-Malate. Reaction R01082 (MUK72_06905), as in step 9 of reaction sequence 1.
Step 8: (S)-Malate <=> Oxaloacetate. Reaction R00342 (MUK72_02470), as in step 10 of reaction sequence 1.

[Reaction sequence 10]
Step 1: Chorismate <=> Anthranilate. Chorismate + Ammonia <=> Anthranilate + Pyruvate + H2O (R00985, EC 4.1.3.27). Catalysed by anthranilate synthase component I: trpE (MUK72_06095), pabB (MUK72_07060); anthranilate synthase component II: MUK72_06100, MUK72_07055. Alternatively: Chorismate + L-Glutamine <=> Anthranilate + Pyruvate + L-Glutamate (R00986, EC 4.1.3.27). Catalysed by anthranilate synthase component I: trpE, pabB; anthranilate synthase component II: MUK72_06100, MUK72_07055.
Step 2: Anthranilate <=> N-(5-Phospho-D-ribosyl)anthranilate. N-(5-Phospho-D-ribosyl)anthranilate + Diphosphate <=> Anthranilate + 5-Phospho-alpha-D-ribose 1-diphosphate (R01073, EC 2.4.2.18). Catalysed by anthranilate phosphoribosyltransferase: MUK72_01350, trpD (MUK72_06085).
Step 3: N-(5-Phospho-D-ribosyl)anthranilate <=> 1-(2-Carboxyphenylamino)-1-deoxy-D-ribulose 5-phosphate (R03509, EC 5.3.1.24). Catalysed by phosphoribosylanthranilate isomerase: MUK72_06090.
Step 4: 1-(2-Carboxyphenylamino)-1-deoxy-D-ribulose 5-phosphate <=> Indoleglycerol phosphate. 1-(2-Carboxyphenylamino)-1-deoxy-D-ribulose 5-phosphate <=> Indoleglycerol phosphate + CO2 + H2O (R03508, EC 4.1.1.48). Catalysed by indole-3-glycerol phosphate synthase: MUK72_03630.
Step 5: Indoleglycerol phosphate <=> L-Tryptophan. L-Serine + Indoleglycerol phosphate <=> L-Tryptophan + D-Glyceraldehyde 3-phosphate + H2O (R02722, EC 4.2.1.20). Catalysed by tryptophan synthase alpha chain: trpA (MUK72_03640); tryptophan synthase beta chain: trpB (MUK72_03635), trpB (MUK72_05195).

[Reaction sequence 11]
Step 1: L-Glutamine <=> Carbamoyl phosphate. 2 ATP + L-Glutamine + HCO3- + H2O <=> 2 ADP + Orthophosphate + L-Glutamate + Carbamoyl phosphate (R00575, EC 6.3.5.5). Catalysed by carbamoyl-phosphate synthase large subunit: carB (MUK72_08250); carbamoyl-phosphate synthase small subunit: carA (MUK72_08240).
Step 2: Carbamoyl phosphate <=> N-Carbamoyl-L-aspartate. Carbamoyl phosphate + L-Aspartate <=> Orthophosphate + N-Carbamoyl-L-aspartate (R01397, EC 2.1.3.2). Catalysed by aspartate carbamoyltransferase catalytic subunit: pyrB (MUK72_11355); aspartate carbamoyltransferase regulatory subunit: pyrI (MUK72_11360).
Step 3: N-Carbamoyl-L-aspartate <=> (S)-Dihydroorotate. (S)-Dihydroorotate + H2O <=> N-Carbamoyl-L-aspartate (R01993, EC 3.5.2.3). Catalysed by dihydroorotase: MUK72_00955.
Step 4: (S)-Dihydroorotate <=> Orotate. (S)-Dihydroorotate + Quinone <=> Orotate + Hydroquinone (R01868, EC 1.3.5.2). Catalysed by dihydroorotate dehydrogenase: MUK72_01145.
Step 5: Orotate + 5-Phospho-alpha-D-ribose 1-diphosphate <=> Orotidine 5'-phosphate. Orotidine 5'-phosphate + Diphosphate <=> Orotate + 5-Phospho-alpha-D-ribose 1-diphosphate (R01870, EC 2.4.2.10). Catalysed by orotate phosphoribosyltransferase: pyrE (MUK72_04820).
Step 6: Orotidine 5'-phosphate <=> UMP. Orotidine 5'-phosphate <=> UMP + CO2 (R00965, EC 4.1.1.23). Catalysed by orotidine-5'-phosphate decarboxylase: pyrF (MUK72_08730).

[Reaction sequence 12]
Step 1: L-Aspartate <=> 4-Phospho-L-aspartate. ATP + L-Aspartate <=> ADP + 4-Phospho-L-aspartate (R00480, EC 2.7.2.4). Catalysed by aspartate kinase: MUK72_02135.
Step 2: 4-Phospho-L-aspartate <=> L-Aspartate 4-semialdehyde. L-Aspartate 4-semialdehyde + Orthophosphate + NADP+ <=> 4-Phospho-L-aspartate + NADPH + H+ (R02291, EC 1.2.1.11). Catalysed by aspartate-semialdehyde dehydrogenase: asd (MUK72_11220).
Step 3: L-Aspartate 4-semialdehyde <=> L-Homoserine. L-Homoserine + NAD+ <=> L-Aspartate 4-semialdehyde + NADH + H+ (R01773, EC 1.1.1.3). Catalysed by homoserine dehydrogenase: MUK72_04175. Alternatively: L-Homoserine + NADP+ <=> L-Aspartate 4-semialdehyde + NADPH + H+ (R01775, EC 1.1.1.3). Catalysed by homoserine dehydrogenase: MUK72_04175.
Step 4: L-Homoserine <=> O-Phospho-L-homoserine. ATP + L-Homoserine <=> ADP + O-Phospho-L-homoserine (R01771, EC 2.7.1.39). Catalysed by homoserine kinase: MUK72_02660.
Step 5: O-Phospho-L-homoserine <=> L-Threonine. O-Phospho-L-homoserine + H2O <=> L-Threonine + Orthophosphate (R01466, EC 4.2.3.1). Catalysed by threonine synthase: thrC (MUK72_02320), MUK72_04970, MUK72_08160.

[Reaction sequence 13]
Step 1: 5-Amino-6-(1-D-ribitylamino)uracil <=> 5-Amino-5-(4-hydroxybenzyl)-6-(D-ribitylimino)-5,6-dihydrouracil. 5-Amino-6-(1-D-ribitylamino)uracil + L-Tyrosine + S-Adenosyl-L-methionine <=> 5-Amino-5-(4-hydroxybenzyl)-6-(D-ribitylimino)-5,6-dihydrouracil + Iminoglycine + L-Methionine + 5'-Deoxyadenosine (R12161, EC 2.5.1.147). Catalysed by 5-amino-6-(D-ribitylamino)uracil---L-tyrosine 4-hydroxyphenyl transferase: cofH (MUK72_01425).
Step 2: 5-Amino-5-(4-hydroxybenzyl)-6-(D-ribitylimino)-5,6-dihydrouracil <=> 7,8-Didemethyl-8-hydroxy-5-deazariboflavin. 5-Amino-5-(4-hydroxybenzyl)-6-(D-ribitylimino)-5,6-dihydrouracil + S-Adenosyl-L-methionine <=> 7,8-Didemethyl-8-hydroxy-5-deazariboflavin + Ammonia + L-Methionine + 5'-Deoxyadenosine (R12162, EC 4.3.1.32). Catalysed by 7,8-didemethyl-8-hydroxy-5-deazariboflavin synthase: cofG (MUK72_01415).
Step 3: New starting compound: (2S)-2-Phospholactate <=> (2S)-Lactyl-2-diphospho-5'-guanosine. (2S)-2-Phospholactate + GTP <=> (2S)-Lactyl-2-diphospho-5'-guanosine + Diphosphate (R09397, EC 2.7.7.68). Catalysed by 2-phospho-L-lactate/phosphoenolpyruvate guanylyltransferase: cofC (MUK72_01410).
Step 4: (2S)-Lactyl-2-diphospho-5'-guanosine + 7,8-Didemethyl-8-hydroxy-5-deazariboflavin <=> Coenzyme F420-0. 7,8-Didemethyl-8-hydroxy-5-deazariboflavin + (2S)-Lactyl-2-diphospho-5'-guanosine <=> Coenzyme F420-0 + GMP (R09398, EC 2.7.8.28). Catalysed by LPPG:FO 2-phospho-L-lactate transferase: cofD (MUK72_11245).
Step 5: Coenzyme F420-0 <=> Coenzyme F420-1. Coenzyme F420-0 + GTP + L-Glutamate <=> Coenzyme F420-1 + GDP + Orthophosphate (R09399, EC 6.3.2.31). Catalysed by coenzyme F420-0:L-glutamate ligase / coenzyme F420-1:gamma-L-glutamate ligase: MUK72_11300.
Step 6: Coenzyme F420-1 <=> Coenzyme F420. Coenzyme F420-1 + GTP + L-Glutamate <=> Coenzyme F420 + GDP + Orthophosphate (R09400, EC 6.3.2.34). Catalysed by coenzyme F420-0:L-glutamate ligase / coenzyme F420-1:gamma-L-glutamate ligase: MUK72_11300.

[Reaction sequence 14]
Step 1: UDP <=> dUDP. Reaction R02018 (MUK72_02220, MUK72_06110, MUK72_02225, MUK72_13125, MUK72_18905, MUK72_19585), as in step 7 of reaction sequence 4.
Step 2: dUDP <=> dUTP. Reaction R02331 (ndk), as in step 8 of reaction sequence 4.
Step 3: dUTP <=> dUMP. dUTP + H2O <=> dUMP + Diphosphate (R02100, EC 3.6.1.23). Catalysed by dUTP diphosphatase: MUK72_00810.
Step 4: dUMP <=> dTMP. 5,10-Methylenetetrahydrofolate + dUMP + NADPH + H+ <=> Tetrahydrofolate + dTMP + NADP+ (R06613, EC 2.1.1.148). Catalysed by thymidylate synthase (FAD): thyX (MUK72_10875).
Step 5: dTMP <=> dTDP. ATP + dTMP <=> ADP + dTDP (R02094, EC 2.7.4.9). Catalysed by dTMP kinase: tmk (MUK72_01400).
Step 6: dTDP <=> dTTP. ATP + dTDP <=> ADP + dTTP (R02093, EC 2.7.4.6). Catalysed by nucleoside-diphosphate kinase: ndk.

[Reaction sequence 15]
Step 1: Lycopene <=> Dihydroisopentenyldehydrorhodopin. Dimethylallyl diphosphate + Lycopene + H2O <=> Dihydroisopentenyldehydrorhodopin + Diphosphate (R12285, EC 2.5.1.150). Catalysed by lycopene elongase/hydratase (dihydrobisanhydrobacterioruberin-forming): MUK72_08395.
Step 2: Dihydroisopentenyldehydrorhodopin <=> Isopentenyldehydrorhodopin. Dihydroisopentenyldehydrorhodopin + Acceptor <=> Isopentenyldehydrorhodopin + Reduced acceptor (R12708, EC 1.3.99.37). Catalysed by 1-hydroxy-2-isopentenylcarotenoid 3,4-desaturase: crtI (MUK72_08390).
Step 3: Isopentenyldehydrorhodopin <=> Dihydrobisanhydrobacterioruberin. Dimethylallyl diphosphate + Isopentenyldehydrorhodopin + H2O <=> Dihydrobisanhydrobacterioruberin + Diphosphate (R12286, EC 2.5.1.150). Catalysed by lycopene elongase/hydratase (dihydrobisanhydrobacterioruberin-forming): MUK72_08395.
Step 4: Dihydrobisanhydrobacterioruberin <=> Bisanhydrobacterioruberin. Dihydrobisanhydrobacterioruberin + Acceptor <=> Bisanhydrobacterioruberin + Reduced acceptor (R12709, EC 1.3.99.37). Catalysed by 1-hydroxy-2-isopentenylcarotenoid 3,4-desaturase: crtI.
Step 5: Bisanhydrobacterioruberin <=> Monoanhydrobacterioruberin. Monoanhydrobacterioruberin <=> Bisanhydrobacterioruberin + H2O (R12712, EC 4.2.1.161). Catalysed by bisanhydrobacterioruberin hydratase: MUK72_08400.
Step 6: Monoanhydrobacterioruberin <=> Bacterioruberin. Bacterioruberin <=> Monoanhydrobacterioruberin + H2O (R12711, EC 4.2.1.161). Catalysed by bisanhydrobacterioruberin hydratase: MUK72_08400.

[Reaction sequence 16]
Step 1: UMP <=> UDP. ATP + UMP <=> ADP + UDP (R00158, EC 2.7.4.22). Catalysed by uridylate kinase: pyrH (MUK72_00585).
Step 2: UDP <=> UTP. ATP + UDP <=> ADP + UTP (R00156, EC 2.7.4.6). Catalysed by nucleoside-diphosphate kinase: ndk.
Step 3: UTP <=> CTP. ATP + UTP + Ammonia <=> ADP + Orthophosphate + CTP (R00571, EC 6.3.4.2). Catalysed by CTP synthase: MUK72_00835. Alternatively: ATP + UTP + L-Glutamine + H2O <=> ADP + Orthophosphate + CTP + L-Glutamate (R00573, EC 6.3.4.2). Catalysed by CTP synthase: MUK72_00835.
Step 4: CTP <=> CDP. ATP + CDP <=> ADP + CTP (R00570, EC 2.7.4.6). Catalysed by nucleoside-diphosphate kinase: ndk.

[Reaction sequence 17]
Step 1: L-Glutamate <=> LysW-L-glutamate. L-Glutamate + alpha-Aminoadipate carrier protein LysW + ATP <=> LysW-L-glutamate + ADP + Orthophosphate (R10929, EC 6.3.2.60). Catalysed by glutamate---[amino group carrier protein] ligase: lysX (MUK72_02365).
Step 2: LysW-L-glutamate <=> LysW-L-glutamyl 5-phosphate. LysW-L-glutamate + ATP <=> LysW-L-glutamyl 5-phosphate + ADP (R10930, EC 2.7.2.19). Catalysed by [amino group carrier protein]-L-2-aminoadipate/L-glutamate 6-kinase: MUK72_02355.
Step 3: LysW-L-glutamyl 5-phosphate <=> LysW-L-glutamate 5-semialdehyde. LysW-L-glutamyl 5-phosphate + NADPH + H+ <=> LysW-L-glutamate 5-semialdehyde + NADP+ + Orthophosphate (R10931, EC 1.2.1.106). Catalysed by [amino group carrier protein]-6-phospho-L-2-aminoadipate/5-phospho-L-glutamate reductase: argC (MUK72_02360).
Step 4: LysW-L-glutamate 5-semialdehyde <=> LysW-L-ornithine. LysW-L-glutamate 5-semialdehyde + L-Glutamate <=> LysW-L-ornithine + 2-Oxoglutarate (R10932, EC 2.6.1.-). Catalysed by [amino-group carrier protein]-gamma-(L-lysyl/L-ornithyl)-L-glutamate aminotransferase: MUK72_02350.
Step 5: LysW-L-ornithine <=> L-Ornithine. LysW-L-ornithine + H2O <=> L-Ornithine + alpha-Aminoadipate carrier protein LysW (R10933, EC 3.5.1.132). Catalysed by [amino group carrier protein]-lysine/ornithine hydrolase: MUK72_02345.

[Reaction sequence 18]
Step 1: GTP <=> (8S)-3',8-Cyclo-7,8-dihydroguanosine 5'-triphosphate. GTP + S-Adenosyl-L-methionine + Reduced acceptor <=> (8S)-3',8-Cyclo-7,8-dihydroguanosine 5'-triphosphate + 5'-Deoxyadenosine + L-Methionine + Acceptor (R09394, EC 4.1.99.22). Catalysed by GTP 3',8-cyclase: moaA (MUK72_10925).
Step 2: (8S)-3',8-Cyclo-7,8-dihydroguanosine 5'-triphosphate <=> Precursor Z. (8S)-3',8-Cyclo-7,8-dihydroguanosine 5'-triphosphate + H2O <=> Precursor Z + Diphosphate (R11372, EC 4.6.1.17). Catalysed by cyclic pyranopterin monophosphate synthase: moaC (MUK72_11435).
Step 3: Precursor Z <=> Molybdopterin. Precursor Z + 2 Thiocarboxy-[sulfur-carrier protein] <=> Molybdopterin + 2 Sulfur-carrier protein (R09395, EC 2.8.1.12). Catalysed by molybdopterin synthase catalytic subunit: MUK72_00580.
Step 4: Molybdopterin <=> Adenylated molybdopterin. ATP + Molybdopterin <=> Diphosphate + Adenylated molybdopterin (R09726, EC 2.7.7.75). Catalysed by molybdopterin adenylyltransferase: MUK72_00885.
Step 5: Adenylated molybdopterin <=> Molybdoenzyme molybdenum cofactor. Adenylated molybdopterin + Molybdate <=> Molybdoenzyme molybdenum cofactor + AMP + H2O (R09735, EC 2.10.1.1). Catalysed by molybdopterin molybdotransferase: MUK72_00740, MUK72_00745.

[Reaction sequence 19]
Step 1: Pimeloyl-[acyl-carrier protein] <=> 8-Amino-7-oxononanoate. Pimeloyl-[acyl-carrier protein] + L-Alanine <=> 8-Amino-7-oxononanoate + Acyl-carrier protein + CO2 (R10124, EC 2.3.1.47). Catalysed by 8-amino-7-oxononanoate synthase: MUK72_10450.
Step 2: New starting compound: Pimeloyl-CoA <=> 8-Amino-7-oxononanoate. Pimeloyl-CoA + L-Alanine <=> 8-Amino-7-oxononanoate + CoA + CO2 (R03210, EC 2.3.1.47). Catalysed by 8-amino-7-oxononanoate synthase: MUK72_10450.
Step 3: 8-Amino-7-oxononanoate <=> 8-Amino-7-(carboxyamino)nonanoate. 8-Amino-7-oxononanoate + Protein lysine + CO2 <=> 8-Amino-7-(carboxyamino)nonanoate + [Protein]-(S)-2-amino-6-oxohexanoate (R12935, EC 2.6.1.121). Catalysed by 8-amino-7-oxononanoate carboxylating dehydrogenase: MUK72_10445.
Step 4: 8-Amino-7-(carboxyamino)nonanoate <=> Dethiobiotin. 8-Amino-7-(carboxyamino)nonanoate + ATP <=> Dethiobiotin + ADP + Orthophosphate (R12934, EC 6.3.3.3). Catalysed by dethiobiotin synthetase: bioD (MUK72_10455).
Step 5: Dethiobiotin <=> Biotin. Dethiobiotin + Sulfur donor + 2 S-Adenosyl-L-methionine + 2 e- + 2 H+ <=> Biotin + 2 L-Methionine + 2 5'-Deoxyadenosine (R01078, EC 2.8.1.6). Catalysed by biotin synthase: bioB (MUK72_10440).

[Reaction sequence 20 (genes listed for only part of it)]
Step 1: Glycine + NAD+ <=> ADP-5-ethyl-4-methylthiazole-2-carboxylate. NAD+ + Glycine + Hydrogen sulfide <=> Nicotinamide + ADP-5-ethyl-4-methylthiazole-2-carboxylate + 3 H2O (R12026, EC 2.4.2.59). Catalysed by sulfide-dependent adenosine diphosphate thiazole synthase: MUK72_07875.
Step 2: ADP-5-ethyl-4-methylthiazole-2-carboxylate <=> 2-(2-Carboxy-4-methylthiazol-5-yl)ethyl phosphate. Reaction R10711. No gene is listed for this step.
Step 3: New starting compound: Aminoimidazole ribotide <=> 4-Amino-2-methyl-5-(phosphooxymethyl)pyrimidine. Aminoimidazole ribotide + S-Adenosyl-L-methionine <=> 4-Amino-2-methyl-5-(phosphooxymethyl)pyrimidine + 5'-Deoxyadenosine + L-Methionine + Formate + CO (R03472, EC 4.1.99.17). Catalysed by phosphomethylpyrimidine synthase: thiC (MUK72_09845).

This pathway is Metabolic pathways - Halococcus dombrowskii.
KEGG pathway hdo01100
Class: Pathway map
